Cardiolipin Biosynthesis CL(i-14:0/15:0/16:0/i-18:0) (PW317781)

Organism: Mus musculus
Category: Metabolic
Propagated by homology from PW234731

Summary:
Cardiolipin (CL) is an important component of the inner mitochondrial membrane where it constitutes about 20% of the total lipid composition. It is essential for the optimal function of numerous enzymes that are involved in mitochondrial energy metabolism (Wikipedia). Cardiolipin biosynthesis occurs mainly in the mitochondria, but there also exists an alternative synthesis route for CDP-diacylglycerol that takes place in the endoplasmic reticulum. This second route may supplement this pathway. All membrane-localized enzymes are coloured dark green in the image. First, dihydroxyacetone phosphate (or glycerone phosphate) from glycolysis is used by the cytosolic enzyme glycerol-3-phosphate dehydrogenase [NAD(+)] to synthesize sn-glycerol 3-phosphate. Second, the mitochondrial outer membrane enzyme glycerol-3-phosphate acyltransferase esterifies an acyl-group to the sn-1 position of sn-glycerol 3-phosphate to form 1-acyl-sn-glycerol 3-phosphate (lysophosphatidic acid or LPA). Third, the enzyme 1-acyl-sn-glycerol-3-phosphate acyltransferase converts LPA into phosphatidic acid (PA or 1,2-diacyl-sn-glycerol 3-phosphate) by esterifying an acyl-group to the sn-2 position of the glycerol backbone. PA is then transferred to the inner mitochondrial membrane to continue cardiolipin synthesis. Fourth, magnesium-dependent phosphatidate cytidylyltransferase catalyzes the conversion of PA into CDP-diacylglycerol. Fifth, CDP-diacylglycerol--glycerol-3-phosphate 3-phosphatidyltransferase synthesizes phosphatidylglycerophosphate (PGP). Sixth, phosphatidylglycerophosphatase and protein-tyrosine phosphatase dephosphorylates PGP to form phosphatidylglycerol (PG). Last, cardiolipin synthase catalyzes the synthesis of cardiolipin by transferring a phosphatidyl group from a second CDP-diacylglycerol to PG. It requires a divalent metal cation cofactor.

Proteins:
Glycerol-3-phosphate dehydrogenase [NAD(+)], cytoplasmic (Gpd1, P13707); Glycerol-3-phosphate dehydrogenase [NAD(+)], cytoplasmic (Gpd1, Q5DTS5); 1-Acyl-sn-glycerol-3-phosphate acyltransferase epsilon (Agpat5, Q9D1E8); 1-acyl-sn-glycerol-3-phosphate acyltransferase epsilon (Agpat5, Q8CGN6); Phosphatidate cytidylyltransferase 2 (Cds2, Q99L43); Phosphatidate cytidylyltransferase 2 (Cds2, Q6NSU1); CDP-diacylglycerol--glycerol-3-phosphate 3-phosphatidyltransferase, mitochondrial (Pgs1, Q8BHF7); CDP-diacylglycerol--glycerol-3-phosphate 3-phosphatidyltransferase, mitochondrial (Pgs1, Q8R4R7); Phosphatidylglycerophosphatase and protein-tyrosine phosphatase 1 (Ptpmt1, Q66GT5); Phosphatidylglycerophosphatase and protein-tyrosine phosphatase 1 (Ptpmt1, Q9D622); Glycerol-3-phosphate acyltransferase; Cardiolipin synthase

Genes in the diagram:
Gpam, Crls1

Metabolites:
Coenzyme A; Cytidine monophosphate; Cytidine triphosphate; Dihydroxyacetone phosphate; Glycerol 3-phosphate; Hydrogen Ion; Isotetradecanoyl-CoA; LysoPA(i-14:0/0:0); NAD; NADH; Pentadecanoyl-CoA; PG(16:0/16:0); Phosphate; Pyrophosphate; Water

Reactions among these elements:
1. Dihydroxyacetone phosphate + NADH => Glycerol 3-phosphate + NAD; enzyme: Glycerol-3-phosphate dehydrogenase [NAD(+)], cytoplasmic (Gpd1)
2. Isotetradecanoyl-CoA + Glycerol 3-phosphate => Coenzyme A + LysoPA(i-14:0/0:0); enzyme: Glycerol-3-phosphate acyltransferase